One subsystem of SRR9205910.asm1 (Gibbons-Lab/2021_microbiome_course_data), a genome-scale metabolic model of an organism or community that the file does not name: 3 reactions and 4 genes.
The model file names no subsystems; reactions are grouped by the subsystem or pathway that their identifiers have in BiGG, VMH, KEGG or MetaCyc, so a group may be only a fragment of its pathway.

- FMN C17H19N4O9P + H2O => Phosphate + Riboflavin C17H20N4O6 in the cytosol. Acid phosphatase (FMN) (EC 3.1.3.102, 3.1.3.2), encoded by k141_35_168 or k141_39_55.
- GTP + 3 H2O => 2 5 Diamino 6 hydroxy 4 5 phosphoribosylamino pyrimidine + Formate + 2 H+ + Diphosphate in the cytosol. GTP cyclohydrolase II, encoded by k141_48_144.
- 2 5 Diamino 6 hydroxy 4 5 phosphoribosylamino pyrimidine + H2O + H+ => 5-Amino-6-(5'-phosphoribosylamino)uracil + Ammonium in the cytosol. Diaminohydroxyphosphoribosylaminopyrimidine deaminase, encoded by k141_45_35.

Genes: k141_35_168, k141_39_55, k141_45_35, k141_48_144

Subsystem: Riboflavin metabolism